Pathway: Cyanoamino acid metabolism - Geobacillus sp. JS12
KEGG pathway gej00460
Organism: Geobacillus sp. JS12 (Prokaryotes > Bacteria > Bacilli > Geobacillus)
Projected from a reference pathway through KEGG orthologs, so not all of it need apply to this organism.
Class: Metabolism > Metabolism of other amino acids

## Reactions
L-Asparagine => L-Aspartate. L-Asparagine + H2O <=> L-Aspartate + Ammonia (R00485, EC 3.5.1.1). Catalysed by L-asparaginase: A0V43_09140.
3-Cyano-L-alanine => gamma-Glutamyl-beta-cyanoalanine. 3-Cyano-L-alanine + L-Glutamate <=> gamma-Glutamyl-beta-cyanoalanine + H2O (R03970, EC 2.3.2.2). Catalysed by gamma-glutamyltranspeptidase / glutathione hydrolase: A0V43_14380.
3-Aminopropiononitrile => gamma-Glutamyl-beta-aminopropiononitrile. 3-Aminopropiononitrile + L-Glutamate <=> gamma-Glutamyl-beta-aminopropiononitrile + H2O (R03971, EC 2.3.2.2). Catalysed by gamma-glutamyltranspeptidase / glutathione hydrolase: A0V43_14380.
Glycine <=> L-Serine. 5,10-Methylenetetrahydrofolate + Glycine + H2O <=> Tetrahydrofolate + L-Serine (R00945, EC 2.1.2.1). Catalysed by glycine hydroxymethyltransferase: A0V43_14520.
